(18.3) Glycine, serine, threonine in an organism or community that the file does not name
Subsystem of bacc_sp_cf (Porthmeus/MeMoMe), a genome-scale metabolic model of an organism or community that the file does not name. It holds 8 reactions.

1. L-Threonine:NAD+ oxidoreductase, EC 1.1.1.103
   L-Threonine + NAD ⇌ H+ + NADH + L-2-Amino-acetoacetate  (cytosol)

2. Succinyl-CoA:glycine C-succinyl-transferase(decarboxylating), EC 2.3.1.29
   Glycine + Acetyl-CoA ⇌ CoA + L-2-Amino-acetoacetate  (cytosol)

3. ATP:(R)-glycerate 3-phosphotransferase, EC 2.7.1.31
   ATP + Glycerate ⇌ ADP + 3-Phosphoglycerate  (cytosol)

4. CDPdiacylglycerol:L-serine 3-O-phosphatidyltransferase, EC 2.7.8.8
   L-Serine + CDP-diacylglycerol ⇌ H+ + CMP + ps_BS  (cytosol)

5. aldehyde dehydrogenase (aminoacetaldehyde, NAD)
   NAD + H2O + Aminoacetaldehyde → Glycine + 2 H+ + NADH  (cytosol)

6. Glycine:2-oxoglutarate aminotransferase, EC 2.6.1.4, 2.6.1.44
   Glycine + 2-Oxoglutarate ⇌ Glyoxalate + L-Glutamate  (cytosol)

7. glycine:lipoylprotein oxidoreductase (decarboxylating and, EC 1.4.4.2
   Glycine + H+ + Lipoylprotein → CO2 + S-Aminomethyldihydrolipoylprotein  (cytosol)

8. glycine synthase, EC 1.4.4.2, 1.8.1.4, 2.1.2.10
   Glycine + NAD + Tetrahydrofolate → NADH + CO2 + NH3 + 5-10-Methylenetetrahydrofolate  (cytosol)